One subsystem of The Consensus Genome-Scale Metabolic Model of Yeast (laksherthanlife/model-frederick), a genome-scale metabolic model of Saccharomyces cerevisiae S288C: 13 reactions and 10 genes.

1. ATP phosphoribosyltransferase, EC 2.4.2.17
   ATP + PRPP → 5-phosphoribosyl-ATP + diphosphate  (cytoplasm)
   Genes: HIS1

2. phosphoribosyl-ATP pyrophosphatase, EC 1.1.1.23, 3.5.4.19, 3.6.1.31
   5-phosphoribosyl-ATP + H2O → 1-(5-phosphoribosyl)-5'-AMP + diphosphate + H+  (cytoplasm)
   Genes: HIS4

3. phosphoribosyl-AMP cyclohydrolase, EC 1.1.1.23, 3.5.4.19, 3.6.1.31
   1-(5-phosphoribosyl)-5'-AMP + H2O → 1-(5-phospho-D-ribosyl)-5-[(5-phospho-D-ribosylamino)methylideneamino]imidazole-4-carboxamide  (cytoplasm)
   Genes: HIS4
   Evidence: PMID 7049842

4. 1-(5-phosphoribosyl)-5-[(5-phosphoribosylamino)methylideneamino)imidazole-4-carboxamide isomerase, EC 5.3.1.16
   1-(5-phospho-D-ribosyl)-5-[(5-phospho-D-ribosylamino)methylideneamino]imidazole-4-carboxamide → 5-[(5-phospho-1-deoxy-D-ribulos-1-ylamino)methylideneamino]-1-(5-phospho-D-ribosyl)imidazole-4-carboxamide  (cytoplasm)
   Genes: HIS6

5. Imidazole-glycerol-3-phosphate synthase, EC 2.4.2.-, 4.1.3.-
   5-[(5-phospho-1-deoxy-D-ribulos-1-ylamino)methylideneamino]-1-(5-phospho-D-ribosyl)imidazole-4-carboxamide + L-glutamine → AICAR + D-erythro-1-(imidazol-4-yl)glycerol 3-phosphate + H+ + L-glutamate  (cytoplasm)
   Genes: HIS7

6. imidazoleglycerol-phosphate dehydratase, EC 4.2.1.19
   D-erythro-1-(imidazol-4-yl)glycerol 3-phosphate → 3-(imidazol-4-yl)-2-oxopropyl dihydrogen phosphate + H2O  (cytoplasm)
   Genes: HIS3

7. histidinol-phosphate transaminase, EC 2.6.1.9
   3-(imidazol-4-yl)-2-oxopropyl dihydrogen phosphate + L-glutamate → 2-oxoglutarate + L-histidinol phosphate  (cytoplasm)
   Genes: HIS5

8. histidinol-phosphatase, EC 3.1.3.15
   H2O + L-histidinol phosphate → L-histidinol + phosphate  (cytoplasm)
   Genes: HIS2

9. histidinol dehydrogenase, EC 1.1.1.23, 3.5.4.19, 3.6.1.31
   H2O + L-histidinol + 2 NAD → 3 H+ + L-histidine + 2 NADH  (cytoplasm)
   Genes: HIS4

10. hnRNP arginine N-methyltransferase, EC 2.1.1.-
   L-histidine + S-adenosyl-L-methionine → H+ + N(pros)-methyl-L-histidine + S-adenosyl-L-homocysteine  (cytoplasm)
   Genes: HMT1
   Evidence: PMID 8647869
   Note: MetaNetX ID curated (PR #220)

11. S-adenosyl-L-methionine:carnosine N-methyltransferase, EC 2.1.1.22
   S-adenosyl-L-methionine + carnosine ⇌ H+ + S-adenosyl-L-homocysteine + anserine  (cytoplasm)
   Genes: YNL092W
   Note: added after new annotation (PR #142)

12. raffinose invertase
   H2O + raffinose → D-fructose + melibiose  (extracellular)
   Evidence: PMID 4967422
   Note: model.S(612,2007) curated (PR #222)

13. Imidazole acetaldehyde:NAD+ oxidoreductase, EC 1.2.1.3
   H2O + NAD + Imidazole-4-acetaldehyde ⇌ 2 H+ + NADH + Imidazole-4-acetate  (cytoplasm)
   Genes: HFD1
   Note: added after new annotation (PR #142) | model.S(601,3660) curated (PR #222)

Subsystem: Histidine metabolism